1380767.3 (emmamglass/PATHGENN): Lysine biosynthesis
Organism: Campylobacter jejuni subsp. jejuni 00-2426
11 reactions and 12 genes.
The model file names no subsystems; reactions are grouped by the subsystem or pathway that their identifiers have in BiGG, VMH, KEGG or MetaCyc, so a group may be only a fragment of its pathway.
The model names genes by KEGG entries, such as cje:Cj1531. These are probably homologs, not this organism's own genes.

1. N-Succinyl-LL-2,6-diaminoheptanedioate amidohydrolase (rxn01973_c), EC 3.5.1.18
   N-Succinyl-L-2,6-diaminopimelate + H2O ⇌ LL-2,6-Diaminopimelate + Succinate  (cytosol)
   Genes: cje:Cj1048c

2. DAPE (rxn27789_c), EC 5.1.1.7
   LL-2,6-Diaminopimelate ⇌ meso-2,6-Diaminopimelate  (cytosol)
   Genes: cje:Cj1531

3. Udp-N-Acetylmuramoyl-L-Alanyl-D-Glutamate:(L)-Meso-2,6-Diaminoheptanedioate Gamma-Ligase (Adp-Forming) (rxn02011_c), EC 6.3.2.13
   meso-2,6-Diaminopimelate + UDP-N-acetylmuramoyl-L-alanyl-D-glutamate + ATP → UDP-N-acetylmuramoyl-L-alanyl-D-gamma-glutamyl-meso-2-6-diaminopimelate + ADP + Phosphate + H+  (cytosol)
   Genes: cje:Cj1641

4. UDP-N-acetylmuramoyl-L-alanyl-D-glutamyl-meso-2,6-diaminopimeloyl-D-alanyl-D-alanine synthetase (rxn13914_c), EC 6.3.2.10, 6.3.2.15
   ATP + Ala-Ala + UDP-N-acetylmuramoyl-L-alanyl-D-gamma-glutamyl-meso-2-6-diaminopimelate ⇌ UDP-N-acetylmuramoyl-L-alanyl-D-glutamyl-6-carboxy-L-lysyl-D-alanyl- D-alanine + ADP + Phosphate + H+  (cytosol)
   Genes: kim:G3T16_04170 or hmo:HM1_1592 or cje:Cj0795c

5. DAP-decarboxylase (rxn27788_c), EC 4.1.1.20
   H+ + meso-2,6-Diaminopimelate → CO2 + L-Lysine  (cytosol)
   Genes: cje:Cj0314

6. N6-(L-1,3-Dicarboxypropyl)-L-Lysine:Nad+ Oxidoreductase (L-Lysine-Forming) (rxn00510_c), EC 1.5.1.7
   Saccharopine + H2O + NAD ⇌ L-Lysine + NADH + 2-Oxoglutarate + H+  (cytosol)
   Genes: cje:Cj0172c

7. Ll-Dap Aminotransferase (rxn24414_c), EC 2.6.1.83
   2-Oxoglutarate + LL-2,6-Diaminopimelate → H2O + L-Glutamate + H+ + tetrahydrodipicolinate  (cytosol)
   Genes: tid:Thein_0755

8. N-Succinyl-L-2,6-Diaminoheptanedioate:2-Oxoglutarate Amino-Transferase (rxn03087_c), EC 2.6.1.17
   2-Oxoglutarate + N-Succinyl-L-2,6-diaminopimelate ⇌ L-Glutamate + N-Succinyl-L-2-amino-6-oxopimelate  (cytosol)
   Genes: cjej:N564_00212

9. Succinyl-Coa:2,3,4,5-Tetrahydropyridine-2,6-Dicarboxylate N-Succinyltransferase (rxn03031_c), EC 2.3.1.117
   H2O + Succinyl-CoA + tetrahydrodipicolinate ⇌ N-Succinyl-L-2-amino-6-oxopimelate + CoA  (cytosol)
   Genes: cje:Cj1605c

10. (S)-2,3,4,5-tetrahydropyridine-2,6-dicarboxylate:NAD(P)+ oxidoreductase (rxn27816_c), EC 1.3.1.26
   tetrahydrodipicolinate + NAD ⇌ Dihydrodipicolinate + NADH + H+  (cytosol)
   Genes: cje:Cj0197c

11. (S)-2,3,4,5-tetrahydropyridine-2,6-dicarboxylate:NAD(P)+ oxidoreductase (rxn27815_c), EC 1.3.1.26
   NADP + tetrahydrodipicolinate ⇌ NADPH + H+ + Dihydrodipicolinate  (cytosol)
   Genes: cje:Cj0197c